AGORA2 Escherichia coli EC1735: Reactions with no subsystem
Organism: Escherichia coli EC1735
39 reactions and 21 genes.

1. ATP synthase (four protons for one ATP), periplasmatic
   ADP [cytosol] + 4 proton [periplasm] + hydrogenphosphate [cytosol] => ATP [cytosol] + Water [cytosol] + 3 proton [cytosol]

2. cytochrome oxidase bd (ubiquinol-8: 2 protons), periplasmatic
   2 proton [cytosol] + 0.5 O2 [cytosol] + Ubiquinol-8 [cytosol] => Water [cytosol] + 2 proton [periplasm] + Ubiquinone-8 [cytosol]

3. formate dehydrogenase (quinone-8: 2 protons), periplasmatic
   Formate [cytosol] + 3 proton [cytosol] + Ubiquinone-8 [cytosol] => Carbon dioxide [cytosol] + 2 proton [periplasm] + Ubiquinol-8 [cytosol]

4. FMNH2-dependent monooxygenase, EC 1.14.14.5
   Reduced FMN + Isethionic acid + O2 => FMN + glycolaldehyde + Water + proton + Sulfite  (cytosol)
   Genes: WP_000055981.1 or BE10_RS19590
   MetaNetX MNXR82815

5. FMNH2-dependent monooxygenase (methanesulfonate), EC 1.14.14.34, 1.14.14.5, 1.14.14.
   Reduced FMN + methanesulfonate + O2 => formaldehyde + FMN + Water + proton + Sulfite  (cytosol)
   Genes: BE10_RS19590 or WP_000055981.1
   MetaNetX MNXR82816

6. FMNH2-dependent monooxygenase (ethanesulfonate)
   ethanesulfonate + Reduced FMN + O2 => Acetaldehyde + FMN + Water + proton + Sulfite  (cytosol)
   Genes: BE10_RS19590 or WP_000055981.1
   MetaNetX MNXR82817

7. FMNH2-dependent monooxygenase (butanesulfonate), EC 1.14.14.5
   butanesulfonate + Reduced FMN + O2 => Butanal + FMN + Water + proton + Sulfite  (cytosol)
   Genes: BE10_RS19590 or WP_000055981.1
   MetaNetX MNXR82818

8. FMN-dependent monooxygenase (hexanesulfonate)
   Reduced FMN + hexanesulfonate + O2 => FMN + Water + proton + hexanal + Sulfite  (cytosol)
   Genes: BE10_RS19590 or WP_000055981.1
   MetaNetX MNXR94327

9. FMNH2-dependent monooxygenase (sulfoacetate)
   Reduced FMN + O2 + sulfoacetate => FMN + glyoxylate + Water + proton + Sulfite  (cytosol)
   Genes: WP_000055981.1 or BE10_RS19590
   MetaNetX MNXR82820

10. Fe2 NAD oxidoreductase
   2 Fe2+ + proton + Nicotinamide adenine dinucleotide <=> 2 Fe3+ + Nicotinamide adenine dinucleotide - reduced  (cytosol)
   Genes: BE10_RS20205
   MetaNetX MNXR7459

11. bio1
   0.0030965 10-Formyltetrahydrofolate + 0.0030965 2-Demethylmenaquinone 8 + 0.0030965 5-Methyltetrahydrofolate + 0.0030965 acyl carrier protein + 0.025011 Peptidoglycan polymer (n subunits) + 0.0030965 Adenosylcobalamin + 0.42793 L-alanine + 0.0030965 S-Adenosyl-L-methionine + 0.2467 L-arginine + 0.20083 L-asparagine + 0.20083 L-aspartate + 40.1102 ATP + 0.0030965 calcium(2+) + 0.0030965 Chloride + 0.010648 cardiolipin (tetraoctadecanoyl, n-C18:0) + 0.010648 cardiolipin (14-methyl-hexadecanoyl, anteiso-C17) + 0.010648 cardiolipin (15-methyl-hexadecanoyl, iso-C17) + 0.0030965 Coenzyme A + 0.0030965 Co2+ + 0.025011 core oligosaccharide lipid A + 0.084104 CTP + 0.0030965 Cu2+ + 0.076147 L-cysteine + 0.015925 dATP + 0.016117 dCTP + 0.016117 dGTP + DNA replication + 0.02504 dTDP-L-rhamnose + 0.015925 dTTP + 0.0030965 Flavin adenine dinucleotide oxidized + 0.0030965 Fe2+ + 0.0030965 Fe3+ + 0.21909 L-glutamine + 0.21909 L-glutamate + 0.50987 Glycine + 0.0030965 Reduced glutathione + 0.13541 GTP + 35.5403 Water + 0.079264 L-histidine + 0.2418 L-isoleucine + 0.0030965 potassium + 0.02504 KDO(2)-lipid IV(A) with laurate + 0.37539 L-leucine + 0.28544 L-lysine + 0.1278 L-methionine + 0.0030965 magnesium + 0.0030965 Mn2+ + 0.0030965 Menaquinone 8 + 0.0030965 Nicotinamide adenine dinucleotide + 0.0030965 Nicotinamide adenine dinucleotide phosphate + 0.010648 phosphatidylethanolamine (dioctadecanoyl, n-C18:0) + 0.010648 Phosphatidylethanolamine (14-methyl-hexadecanoyl, anteiso-C17) + 0.010648 Phosphatidylethanolamine (15-methyl-hexadecanoyl, iso-C17) + 0.010648 Phosphatidylglycerol (dioctadecanoyl, n-C18:0) + 0.010648 Phosphatidylglycerol (14-methyl-hexadecanoyl, anteiso-C17) + 0.010648 Phosphatidylglycerol (15-methyl-hexadecanoyl, iso-C17) + 0.15452 L-phenylalanine + 0.0030965 Protoheme + 0.18435 L-proline + Protein biosynthesis + 0.0030965 Putrescine + 0.0030965 Pyridoxal 5-phosphate + 0.0030965 Ubiquinone-8 + 0.0030965 Riboflavin + RNA transcription + 0.17946 L-serine + 0.0030965 Siroheme + 0.0030965 sulfate + 0.0030965 Spermidine + 0.0030965 5,6,7,8-Tetrahydrofolate + 0.0030965 Thiamine diphosphate + 0.21107 L-threonine + 0.047202 L-tryptophan + 0.12068 L-tyrosine + 0.025011 Undecaprenyl diphosphate + 0.090832 UTP + 0.35223 L-valine + 0.0030965 Zinc => 0.025011 Peptidoglycan polymer (n-1 subunits) + 40 ADP + 0.0030965 apoprotein + Produced biomass + 0.0030965 Cobinamide + 0.0030965 5,6-Dimethylbenzimidazole + 40 proton + 39.9969 hydrogenphosphate + 0.4846 Diphosphate  (cytosol)

12. flavin reductase (NAD), EC 1.5.1.36, 1.5.1.41
   proton + Nicotinamide adenine dinucleotide - reduced + Riboflavin => Nicotinamide adenine dinucleotide + Reduced riboflavin  (cytosol)
   Genes: BE10_RS21695
   MetaNetX MNXR82867

13. frdo, EC 1.18.1.2
   Reduced ferredoxin + Nicotinamide adenine dinucleotide phosphate => Oxidized ferredoxin + proton + Nicotinamide adenine dinucleotide phosphate - reduced  (cytosol)
   Genes: WP_000796310.1 or BE10_RS02565 or WP_001287049.1

14. hydrogen:ferredoxin oxidoreductase, EC 1.12.7.2
   Reduced ferredoxin => Oxidized ferredoxin + Hydrogen  (cytosol)

15. hydrogenase (ubiquinone-8: 2 protons), periplasmatic
   Hydrogen [cytosol] + 2 proton [cytosol] + Ubiquinone-8 [cytosol] => 2 proton [periplasm] + Ubiquinol-8 [cytosol]

16. Hydrogenase (menaquinone8: 2 protons), periplasmatic
   Hydrogen [cytosol] + 2 proton [cytosol] + Menaquinone 8 [cytosol] => 2 proton [periplasm] + Menaquinol 8 [cytosol]

17. Cytochrome oxidase, proton pump (Menaquinol), periplasmatic
   4 proton [cytosol] + Menaquinol 8 [cytosol] + 0.5 O2 [cytosol] => Water [cytosol] + 4 proton [periplasm] + Menaquinone 8 [cytosol]

18. NADH dehydrogenase (menaquinone-8 & 0 protons), EC 1.6.5.3
   proton + Menaquinone 8 + Nicotinamide adenine dinucleotide - reduced => Menaquinol 8 + Nicotinamide adenine dinucleotide  (cytosol)
   Genes: BE10_RS17990 or WP_001301763.1
   MetaNetX MNXR83428

19. cytochrome oxidase bd (menaquinol-8: 2 protons), periplasmatic
   2 proton [cytosol] + Menaquinol 8 [cytosol] + 0.5 O2 [cytosol] => Water [cytosol] + 2 proton [periplasm] + Menaquinone 8 [cytosol]

20. Dimethyl sulfoxide reductase (Menaquinol 8), EC 1.8.5.3
   Dimethyl sulfoxide + Menaquinol 8 => Dimethyl sulfide + Water + Menaquinone 8  (cytosol)
   Genes: (BE10_RS19775 or BE10_RS09580) and (BE10_RS09570 or BE10_RS19785) and (BE10_RS09575 or BE10_RS19780)
   MetaNetX MNXR26703

21. Dimethyl sulfoxide reductase (Menaquinol), periplasmatic
   Dimethyl sulfoxide [periplasm] + Menaquinol 8 [cytosol] => Dimethyl sulfide [periplasm] + Water [periplasm] + Menaquinone 8 [cytosol]

22. Ammonia-forming cytochrome c nitrite reductase, periplasmic (Menaquinol), periplasmatic
   2 proton [periplasm] + 3 Menaquinol 8 [cytosol] + Nitrite [periplasm] => 2 Water [periplasm] + 3 Menaquinone 8 [cytosol] + Ammonium [periplasm]

23. Nitrate reductase (Menaquinol-8), periplasmatic
   2 proton [cytosol] + Menaquinol 8 [cytosol] + Nitrate [cytosol] => Water [cytosol] + 2 proton [periplasm] + Menaquinone 8 [cytosol] + Nitrite [cytosol]

24. Cytochrome c nitrite reductase, EC 1.7.2.2
   6 Ferricytochrome c + 2 Water + Ammonium <=> 6 Ferrocytochrome C + 8 proton + Nitrite  (cytosol)
   Genes: BE10_RS01770
   MetaNetX MNXR93873

25. Respiratory nitrate reductase, periplasmic (Menaquinol), periplasmatic
   Menaquinol 8 [cytosol] + Nitrate [periplasm] => Water [periplasm] + Menaquinone 8 [cytosol] + Nitrite [periplasm]

26. Ammonia-forming cytochrome c nitrite reductase, periplasmic (Ubiquinol), periplasmatic
   2 proton [periplasm] + Nitrite [periplasm] + 3 Ubiquinol-8 [cytosol] => 2 Water [periplasm] + Ammonium [periplasm] + 3 Ubiquinone-8 [cytosol]

27. Trimethylamine N-oxide reductase (menaquinol 8), EC 1.6.6.9
   proton + Menaquinol 8 + Trimethylamine N-oxide => Water + Menaquinone 8 + trimethylamine  (cytosol)
   Genes: (BE10_RS19785 or BE10_RS09570) and (BE10_RS19780 or BE10_RS09575) and (BE10_RS09580 or BE10_RS19775)
   MetaNetX MNXR26708

28. Trimethylamine N-oxide reductase menaquinol 8 (extracellular) irreversible, periplasmatic
   proton [periplasm] + Menaquinol 8 [cytosol] + Trimethylamine N-oxide [periplasm] => Water [periplasm] + Menaquinone 8 [cytosol] + trimethylamine [periplasm]

29. Trimethylamine N-oxide reductase demethylmenaquinol 8 (extracellular), periplasmatic
   2-Demethylmenaquinol 8 [cytosol] + proton [periplasm] + Trimethylamine N-oxide [periplasm] <=> 2-Demethylmenaquinone 8 [cytosol] + Water [periplasm] + trimethylamine [periplasm]

30. Hydrogenase (Demethylmenaquinone-8: 2 protons), EC 1.12.99.6
   2-Demethylmenaquinone 8 + Hydrogen => 2-Demethylmenaquinol 8  (cytosol)
   Genes: (BE10_RS07335 or BE10_RS19120) and (BE10_RS19115 or BE10_RS07350)
   MetaNetX MNXR69268

31. Dimethyl sulfoxide reductase (Demethylmenaquinol 8), EC 1.8.5.3
   2-Demethylmenaquinol 8 + Dimethyl sulfoxide => 2-Demethylmenaquinone 8 + Dimethyl sulfide + Water  (cytosol)
   Genes: (BE10_RS09580 or BE10_RS19775) and (BE10_RS19785 or BE10_RS09570) and (BE10_RS09575 or BE10_RS19780)
   MetaNetX MNXR26772

32. NADH dehydrogenase (demethylmenaquinone-8 & 0 protons), EC 1.6.5.3
   2-Demethylmenaquinone 8 + proton + Nicotinamide adenine dinucleotide - reduced => 2-Demethylmenaquinol 8 + Nicotinamide adenine dinucleotide  (cytosol)
   Genes: BE10_RS17990 or WP_001301763.1
   MetaNetX MNXR26765

33. Dimethyl sulfoxide reductase (2-demethylmenaquinone), periplasmatic
   2-Demethylmenaquinol 8 [cytosol] + Dimethyl sulfoxide [periplasm] => 2-Demethylmenaquinone 8 [cytosol] + Dimethyl sulfide [periplasm] + Water [periplasm]

34. Trimethylamine N-oxide reductase (demethylmenaquinol 8), EC 1.6.6.9
   2-Demethylmenaquinol 8 + proton + Trimethylamine N-oxide => 2-Demethylmenaquinone 8 + Water + trimethylamine  (cytosol)
   Genes: (BE10_RS19775 or BE10_RS09580) and (BE10_RS09570 or BE10_RS19785) and (BE10_RS19780 or BE10_RS09575)
   MetaNetX MNXR26771

35. NADH dehydrogenase (ubiquinone-8 ), EC 1.6.5.3
   proton + Nicotinamide adenine dinucleotide - reduced + Ubiquinone-8 => Nicotinamide adenine dinucleotide + Ubiquinol-8  (cytosol)
   Genes: WP_001301763.1 or BE10_RS17990
   MetaNetX MNXR83430

36. NADH dehydrogenase (ubiquinone-8 & 3.5 protons), periplasmatic
   4.5 proton [cytosol] + Nicotinamide adenine dinucleotide - reduced [cytosol] + Ubiquinone-8 [cytosol] => 3.5 proton [periplasm] + Nicotinamide adenine dinucleotide [cytosol] + Ubiquinol-8 [cytosol]

37. Nitrate reductase (Ubiquinol-8), periplasmatic
   2 proton [cytosol] + Nitrate [cytosol] + Ubiquinol-8 [cytosol] => Water [cytosol] + 2 proton [periplasm] + Nitrite [cytosol] + Ubiquinone-8 [cytosol]

38. Respiratory nitrate reductase, periplasmic (Ubiquinol), periplasmatic
   Nitrate [periplasm] + Ubiquinol-8 [cytosol] => Water [periplasm] + Nitrite [periplasm] + Ubiquinone-8 [cytosol]

39. sn-glycerol 3-phosphate:quinone oxidoreductase
   Glycerol 3-phosphate + Chinone <=> Dihydroxyacetone phosphate + Hydroquinone  (cytosol)
   Genes: WP_000448121.1